EMBL GEMs Ethanoligenens harbinense YUAN 3: genome-scale metabolic model of Ethanoligenens harbinense YUAN 3
Built automatically with CarveMe from the RefSeq genome (Machado et al. 2018, PMID 30192979).

The model has 1302 reactions, 981 metabolites and 589 genes. Metabolites by compartment: cytosol 715, periplasm 138, extracellular space 128.
The model file names no subsystems; reactions are grouped by the subsystem or pathway that their identifiers have in BiGG, VMH, KEGG or MetaCyc, so a group may be only a fragment of its pathway.

Subsystems (reactions, genes):
- Exchange and demand reactions: 129, 0
- Glycerophospholipid metabolism: 108, 12
- Cofactor and Prosthetic Group Biosynthesis: 104, 81
- Cell Envelope Biosynthesis: 100, 36
- Nucleotide Salvage Pathway: 91, 49
- Transport, Inner Membrane: 81, 26
- Alternate Carbon Metabolism: 65, 61
- Transport: 60, 75
- Transport, Outer Membrane Porin: 53, 1
- Arginine and proline metabolism: 30, 24
- Membrane Lipid Metabolism: 29, 13
- Inorganic Ion Transport and Metabolism: 26, 9
- Purine and Pyrimidine Biosynthesis: 23, 21
- Methionine Metabolism: 20, 14
- Glycolysis / Gluconeogenesis: 20, 31
- Tyrosine, Tryptophan, and Phenylalanine Metabolism: 20, 27
- Transport, extracellular: 18, 10
- Reactions with no subsystem: 17, 18
- Valine, leucine, and isoleucine metabolism: 15, 13
- Threonine and Lysine Metabolism: 13, 15
- Cysteine Metabolism: 12, 12
- Murein Biosynthesis: 12, 4
- Amino Acid Metabolism: 11, 10
- Histidine metabolism: 11, 14
- Pentose phosphate pathway: 11, 11
- Folate Metabolism: 11, 9
- Murein Recycling: 10, 4
- Membrane Metabolism: 10, 2
- Transport, Outer Membrane: 9, 1
- Alanine and Aspartate Metabolism: 7, 10
- Carbohydrates and related molecules: 7, 3
- Amino acids and related molecules: 7, 4
- Galactose metabolism: 6, 3
- Citric Acid Cycle: 6, 4
- Methylglyoxal Metabolism: 6, 8
- Lysine metabolism: 6, 3
- Vitamins and Cofactor Biosynthesis: 6, 4
- Fatty acid activation: 6, 1
- Glycine and Serine Metabolism: 6, 6
- Pyruvate metabolism: 5, 7
- Nucleotide Metabolism: 5, 4
- Energy Metabolism: 5, 7
- Anaplerotic Reactions: 5, 4
- Aromatic Compound degradation: 4, 1
- Oxidative Phosphorylation: 4, 4
- Lipopolysaccharide Biosynthesis / Recycling: 4, 0
- Fatty Acid Degradation: 3, 2
- Lysine biosynthesis: 3, 2
- Butanoate metabolism: 3, 2
- Folate biosynthesis: 3, 3
- Pyrimidine catabolism: 3, 2
- Fatty Acid Metabolism: 3, 0
- Glycine, serine, alanine, and threonine metabolism: 3, 2
- Mannan Metabolism: 3, 1
- 1 2 Propanediol Catabolism: 2, 1
- Lipids: 2, 1
- Glycerolipid metabolism: 2, 2
- Glycine, serine and threonine metabolism: 2, 2
- Pyrimidine metabolism: 2, 2
- Riboflavin metabolism: 2, 2
- Polyprenyl Metabolism: 2, 1
- Fructose and mannose metabolism: 2, 2
- Glutamate metabolism: 2, 3
- Central Metabolism: 2, 1
- Sulfur metabolism: 2, 0
- NAD Metabolism: 2, 2
- Biomass and maintenance functions: 2, 3
- Respiration: 2, 2
- Aminosugars metabolism: 1, 0
- Vitamins & Cofactor Biosynthesis: 1, 1
- Propanoate metabolism: 1, 1
- Pyruvate Met: 1, 1
- Nucleotides: 1, 1
- Thiamine metabolism: 1, 1
- IMP Biosynthesis: 1, 1
- Redox Metabolism: 1, 1
- beta-Alanine metabolism: 1, 0
- Alternate Carbon and Nitrogen source, Amines and Polyamines Metabolism: 1, 1
- Fatty acid synthesis: 1, 0
- Cellulose Metabolism: 1, 1
- Other Amino Acid Metabolism: 1, 0
- Glyoxylate and dicarboxylate metabolism: 1, 1
- Glyoxylate Metabolism: 1, 0
- Calvin cycle/Pentose phosphate pathway: 1, 0
- Glutathione metabolism: 1, 1
- Nitrite metabolism: 1, 2
- Tyrosine metabolism: 1, 1
- Putative Transporters: 1, 1
- Citrate cycle (TCA cycle): 1, 1
- Starch and sucrose metabolism: 1, 2
- Photosynthesis: 1, 1
- Inositol Metabolism: 1, 1
- Nicotinate and nicotinamide metabolism: 1, 1
- Purine metabolism: 1, 1
- Other: 1, 0
- Nitrate Reduction Pathway: 1, 0
- TCA cycle: 1, 1
- Nucleotides and nucleic acids: 1, 1
- Raffinose Metabolism: 1, 1
- Oxidoreduction of electron transfer metabolites: 1, 1
- Lipopolysaccharide biosynthesis: 1, 1
- Tryptophan metabolism: 1, 4
- Aminosugar metabolism: 1, 2
- UREA CYCLE: 1, 7

Biomass reaction Biomass reaction: 0.000215957 10-Formyltetrahydrofolate + 0.497466 L-Alanine + 0.000215957 S-Adenosyl-L-methionine + 0.286451 L-Arginine + 0.233442 L-Asparagine + 0.233442 L-Aspartate + 52.4155 ATP + 0.00504062 Calcium + 0.00504062 Chloride + 0.000557809 Coenzyme A + 9.68419e-05 Co2+ + 0.129292 CTP + 0.000686609 Cu2+ + 0.0886878 L-Cysteine + 0.0253397 DATP + 0.0261638 DCTP + 0.0261638 DGTP + 0.0253397 DTTP + 0.000215957 Flavin adenine dinucleotide oxidized + 0.00650293 Fe2+ + 0.00756142 Fe3+ + 0.254849 L-Glutamine + 0.254849 L-Glutamate + 0.59329 Glycine + 0.208303 GTP + 47.0666 H2O + 0.0917461 L-Histidine + 0.281354 L-Isoleucine + 0.189029 Potassium + 0.436303 L-Leucine + 0.332324 L-Lysine + 0.148832 L-Methionine + 0.00840103 Magnesium + 0.000215957 5,10-Methylenetetrahydrofolate + 0.000669178 Mn2+ + 9.68419e-05 Menaquinol 8 + 0.00177318 Nicotinamide adenine dinucleotide + 0.000432883 Nicotinamide adenine dinucleotide phosphate + 0.179414 L-Phenylalanine + 0.214074 L-Proline + 0.000215957 Pyridoxal 5'-phosphate + 0.000215957 Riboflavin + 0.208977 L-Serine + 0.004201 Sulfate + 0.000215957 5,6,7,8-Tetrahydrofolate + 0.000215957 Thiamine diphosphate + 0.245675 L-Threonine + 0.0550478 L-Tryptophan + 0.133541 L-Tyrosine + 0.0968419 Undecaprenyl-diphospho-N-acetylmuramoyl-(N-acetylglucosamine)-L-ala-D-glu-meso-2,6-diaminopimeloyl-D-ala-D-ala + 0.139553 UTP + 0.409798 L-Valine + 0.000330231 Zinc => 52.2462 ADP + 52.2462 H+ + 52.242 Phosphate + 0.749462 Diphosphate